AGORA2 Lactobacillus paracasei LPC 37: Benzoate degradation
Organism: Lactobacillus paracasei LPC 37
4 reactions and 8 genes.
Reactions are grouped by the subsystem they have in other AGORA2 strains.

1. 4-oxalocrotonate tautomerase (2HMCOXT), EC 5.3.2.6
   2-Hydroxymuconate <=> 4-Oxalocrotonate  (cytoplasm)
   Genes: WP_003579232.1 or LCALPC37_RS00940

2. 4-Oxalocrotonate decarboxylase (OXALCDCL)
   Water + proton + 4-Oxalocrotonate <=> 4-Hydroxy-2-oxopentanoate + Carbon dioxide  (cytoplasm)
   Genes: WP_003581415.1

3. 4-carboxymuconolactone decarboxylase (CMLDC), EC 4.1.1.44
   2-Carboxy-2,5-dihydro-5-oxofuran-2-acetate + proton => 5-Oxo-4,5-dihydrofuran-2-acetate + Carbon dioxide  (cytoplasm)
   Genes: WP_003565067.1 or LCALPC37_RS07660 or LCALPC37_RS07665 or LCALPC37_RS02265 or WP_003577289.1

4. 4-hydroxy-3-polyprenylbenzoate carboxy-lyase (HPPBZCL)
   2-Polyprenylphenol + Carbon dioxide <=> 4-Hydroxy-3-polyprenylbenzoate + proton  (cytoplasm)
   Genes: WP_003581415.1